A KEGG organism pathway
Organism: Microplitis demolitor (Eukaryotes > Animals > Insects > Hymenoptera)
Derived from the reference map by orthology, which does not show that the pathway is active here.

Reactions
  epsilon-Caprolactone => 6-Hydroxyhexanoic acid. epsilon-Caprolactone + H2O <=> 6-Hydroxyhexanoic acid (R03751, EC 3.1.1.17). Catalysed by gluconolactonase: 103571184, 103571188, 103571189, 103571299.
  6-Hydroxyhexanoic acid => Adipate semialdehyde. 6-Hydroxyhexanoic acid + NADP+ <=> Adipate semialdehyde + NADPH + H+ (R05231, EC 1.1.1.2). Catalysed by alcohol dehydrogenase (NADP+): 103576823, 103579013.
  1-Hydroxymethylnaphthalene => 1-Naphthaldehyde. 1-Hydroxymethylnaphthalene + NAD+ <=> 1-Naphthaldehyde + NADH + H+ (R06917, EC 1.1.1.1). Catalysed by S-(hydroxymethyl)glutathione dehydrogenase / alcohol dehydrogenase: Fdh (103576013).
  (2-Naphthyl)methanol => 2-Naphthaldehyde. (2-Naphthyl)methanol + NAD+ <=> 2-Naphthaldehyde + NADH + H+ (R06927, EC 1.1.1.1). Catalysed by S-(hydroxymethyl)glutathione dehydrogenase / alcohol dehydrogenase: Fdh.

Name of this pathway: Degradation of aromatic compounds - Microplitis demolitor
KEGG pathway mdl01220
Class: Pathway map

Microorganisms are known to be capable of degrading diverse chemical substances including man-made chemicals in the environment that are mostly aromatic compounds. This diagram illustrates combination patterns of reaction modules for biodegradation of aromatic compounds, consisting of three main types of ring dihydroxylation modules, followed by meta- or ortho-cleavage modules, together with an optional preprocessing module for converting methyl group to carboxyl group on the aromatic ring.
